# Cardiolipin Biosynthesis CL(11:0/a-13:0/i-15:0/i-20:0) (SMP0260398)

Organism: Mus musculus
Category: Metabolite Pathway / Metabolic

## Summary
Cardiolipin (CL) is an important component of the inner mitochondrial membrane where it constitutes about 20% of the total lipid composition. It is essential for the optimal function of numerous enzymes that are involved in mitochondrial energy metabolism (Wikipedia). Cardiolipin biosynthesis occurs mainly in the mitochondria, but there also exists an alternative synthesis route for CDP-diacylglycerol that takes place in the endoplasmic reticulum. This second route may supplement this pathway. All membrane-localized enzymes are coloured dark green in the image. First, dihydroxyacetone phosphate (or glycerone phosphate) from glycolysis is used by the cytosolic enzyme glycerol-3-phosphate dehydrogenase [NAD(+)] to synthesize sn-glycerol 3-phosphate. Second, the mitochondrial outer membrane enzyme glycerol-3-phosphate acyltransferase esterifies an acyl-group to the sn-1 position of sn-glycerol 3-phosphate to form 1-acyl-sn-glycerol 3-phosphate (lysophosphatidic acid or LPA). Third, the enzyme 1-acyl-sn-glycerol-3-phosphate acyltransferase converts LPA into phosphatidic acid (PA or 1,2-diacyl-sn-glycerol 3-phosphate) by esterifying an acyl-group to the sn-2 position of the glycerol backbone. PA is then transferred to the inner mitochondrial membrane to continue cardiolipin synthesis. Fourth, magnesium-dependent phosphatidate cytidylyltransferase catalyzes the conversion of PA into CDP-diacylglycerol. Fifth, CDP-diacylglycerol--glycerol-3-phosphate 3-phosphatidyltransferase synthesizes phosphatidylglycerophosphate (PGP). Sixth, phosphatidylglycerophosphatase and protein-tyrosine phosphatase dephosphorylates PGP to form phosphatidylglycerol (PG). Last, cardiolipin synthase catalyzes the synthesis of cardiolipin by transferring a phosphatidyl group from a second CDP-diacylglycerol to PG. It requires a divalent metal cation cofactor.

## Proteins
Glycerol-3-phosphate dehydrogenase [NAD(+)], cytoplasmic (Gpd1, P13707); Glycerol-3-phosphate dehydrogenase [NAD(+)], cytoplasmic (Gpd1, Q5DTS5); 1-Acyl-sn-glycerol-3-phosphate acyltransferase epsilon (Agpat5, Q9D1E8); 1-acyl-sn-glycerol-3-phosphate acyltransferase epsilon (Agpat5, Q8CGN6); Phosphatidate cytidylyltransferase 2 (Cds2, Q99L43); Phosphatidate cytidylyltransferase 2 (Cds2, Q6NSU1); CDP-diacylglycerol--glycerol-3-phosphate 3-phosphatidyltransferase, mitochondrial (Pgs1, Q8BHF7); CDP-diacylglycerol--glycerol-3-phosphate 3-phosphatidyltransferase, mitochondrial (Pgs1, Q8R4R7); Phosphatidylglycerophosphatase and protein-tyrosine phosphatase 1 (Ptpmt1, Q66GT5); Phosphatidylglycerophosphatase and protein-tyrosine phosphatase 1 (Ptpmt1, Q9D622); Glycerol-3-phosphate acyltransferase; Cardiolipin synthase

## Genes in the diagram
Gpam, Crls1

## Metabolites
Anteisotridecanoyl-CoA; CDP-DG(i-15:0/i-20:0); Coenzyme A; Cytidine monophosphate; Cytidine triphosphate; Dihydroxyacetone phosphate; Glycerol 3-phosphate; Hydrogen Ion; NAD; NADH; PG(16:0/16:0); Phosphate; Pyrophosphate; Undecanoyl-CoA; Water

## Reactions among these elements
1. Dihydroxyacetone phosphate + NADH => Glycerol 3-phosphate + NAD; enzyme: Glycerol-3-phosphate dehydrogenase [NAD(+)], cytoplasmic (Gpd1)

## References
PMID 3027100, PMID 3755721, PMID 3015943, PMID 1721057, PMID 16682971, PMID 16141072